Pathway: alpha-Linolenic acid metabolism - Sulfolobus acidocaldarius N8
KEGG pathway sacn00592
Organism: Sulfolobus acidocaldarius N8 (Prokaryotes > Archaea > Thermoproteota > Sulfolobus)
The steps and any description are KEGG's general ones. This genome's genes are matched to them by orthology.
Only part of this genome's gene assignments is listed here.
Class: Metabolism > Lipid metabolism

## Reactions
3-Oxo-OPC8-CoA => OPC6-CoA. OPC6-CoA + Acetyl-CoA <=> CoA + 3-Oxo-OPC8-CoA (R07891, EC 2.3.1.16). Catalysed by acetyl-CoA acyltransferase: SacN8_05420, SacN8_08400.
3-Oxo-OPC6-CoA => OPC4-CoA. OPC4-CoA + Acetyl-CoA <=> CoA + 3-Oxo-OPC6-CoA (R07895, EC 2.3.1.16). Catalysed by acetyl-CoA acyltransferase: SacN8_05420, SacN8_08400.
3-Oxo-OPC4-CoA => (+)-7-Isojasmonic acid CoA. (+)-7-Isojasmonic acid CoA + Acetyl-CoA <=> CoA + 3-Oxo-OPC4-CoA (R07899, EC 2.3.1.16). Catalysed by acetyl-CoA acyltransferase: SacN8_05420, SacN8_08400.
